One subsystem of AGORA2 Salmonella enterica subsp enterica serovar Enteritidis str 648899 3 17, a genome-scale metabolic model of Salmonella enterica subsp enterica serovar Enteritidis str 648899 3 17, version 2.01: 20 reactions and 33 genes.

reaction | equation | compartment | EC | gene rule | PMID
3-deoxy-D-arabino-heptulosonate 7-phosphate synthetase | D-Erythrose 4-phosphate + H2O + Phosphoenolpyruvate → 2-Dehydro-3-deoxy-D-arabino-heptonate 7-phosphate + phosphate | cytosol | 4.1.2.15 | unknown gene and (SEEE9317_RS30530 or SEEE9317_RS30330 or SEEE9317_RS43895) and unknown gene | -
3-dehydroquinate synthase | 2-Dehydro-3-deoxy-D-arabino-heptonate 7-phosphate → 3-Dehydroquinate + phosphate | cytosol | 4.2.3.4 | WP_000439826.1 or SEEE9317_RS44725 | -
3-dehydroquinate dehydratase, irreversible | 3-Dehydroquinate → 3-Dehydroshikimate + H2O | cytosol | 4.2.1.10 | SEEE9317_RS30280 | -
shikimate dehydrogenase | 3-Dehydroshikimate + H+ + NADPH ⇌ NADP+ + Shikimate | cytosol | 1.1.1.25 | SEEE9317_RS45075 or SEEE9317_RS30275 or WP_000166716.1 or SEEE9317_RS26450 or WP_000451194.1 or WP_000383488.1 | -
shikimate:NAD+ 3-oxidoreductase | NAD+ + Shikimate ⇌ 3-Dehydroshikimate + H+ + NADH | cytosol | - | WP_000383488.1 | -
shikimate kinase | ATP + Shikimate → ADP + H+ + Shikimate 5-phosphate | cytosol | 2.7.1.71 | 984221.3.4027_3.peg or 984221.3.4268_1.peg | -
3-phosphoshikimate 1-carboxyvinyltransferase | Phosphoenolpyruvate + Shikimate 5-phosphate ⇌ 5-O-(1-Carboxyvinyl)-3-phosphoshikimate + phosphate | cytosol | 2.5.1.19 | 984221.3.4045_6.peg | -
chorismate synthase | 5-O-(1-Carboxyvinyl)-3-phosphoshikimate → chorismate + phosphate | cytosol | 4.2.3.5 | 984221.3.2223.peg | -
chorismate mutase | chorismate → Prephenate | cytosol | 5.4.99.5 | 984221.3.4083_10_13.peg or 984221.3.4085_10_23.peg | -
L-arogenate aminotransferase | L-Arogenate + 2-Oxoglutarate ⇌ L-glutamate + Prephenate | cytosol | - | SEEE9317_RS40930 or WP_000581213.1 | -
Phenylalanine Transaminase | 2-Oxoglutarate + L-phenylalanine ⇌ L-glutamate + keto-phenylpyruvate | cytosol | 2.6.1.1, 2.6.1.42, 2.6.1.5, 2.6.1.57, 2.6.1.58, 2.6.1.9 | 984221.3.1364_21.peg or 984221.3.1468_21.peg or 984221.3.182_20.peg or 984221.3.254_21.peg or 984221.3.299_21.peg or 984221.3.3142_16.peg or 984221.3.988_21.peg | -
L-arogenate:2-oxoglutarate aminotransferase | L-Arogenate + Oxaloacetate ⇌ L-aspartate + Prephenate | cytosol | 2.6.1.57 | 984221.3.1364_21.peg or 984221.3.1468_21.peg or 984221.3.182_20.peg or 984221.3.254_21.peg or 984221.3.299_21.peg or 984221.3.3142_16.peg or 984221.3.988_21.peg | -
prephenate dehydratase | H+ + Prephenate → CO2 + H2O + keto-phenylpyruvate | cytosol | 4.2.1.51 | 984221.3.4083_10_13.peg | -
L-quinate:NADP+ 3-oxidoreductase | NADP+ + Quinate ⇌ 3-Dehydroquinate + H+ + NADPH | cytosol | - | WP_000383488.1 | -
Quinate:NAD+ 5-oxidoreductase | NAD+ + Quinate ⇌ 3-Dehydroquinate + H+ + NADH | cytosol | - | WP_000383488.1 | -
2-hydroxy-6-ketonona-2,4-dienedioic acid hydrolase | H2O + 2-Hydroxy-6-oxonona-2,4-diene-1,9-dioate → H+ + 2-Oxopent-4-enoate + Succinate | cytosol | 3.7.1.- | SEEE9317_RS27535 | -
2-hydroxy-6-ketononotrienedioate hydrolase | H2O + 2-hydroxy-6-ketononatrienedioate → Fumarate + H+ + 2-Oxopent-4-enoate | cytosol | 3.7.1.14 | SEEE9317_RS27535 | -
L-Phenylalanine Carboxy-Lyase | H+ + L-phenylalanine → CO2 + 2-phenylethanamine | cytosol | 4.1.1.28, 4.1.1.53 | SEEE9317_RS31205 or WP_001005548.1 | -
Phenethylamine Oxidase | H2O + O2 + 2-phenylethanamine → Hydrogen peroxide + Ammonium + phenylacetaldehyde | cytosol | 1.4.3.21, 1.4.3.4, 1.4.3.6 | WP_001094307.1 | -
L-Phenylalanine ammonia-lyase | L-phenylalanine ⇌ trans-Cinnamate + Ammonium | cytosol | - | WP_001095241.1 or SEEE9317_RS44245 | -

Subsystem: Phenylalanine metabolism